A KEGG organism pathway
Organism: Chlamydia trachomatis L2b/Ams4 (Prokaryotes > Bacteria > Chlamydiota > Chlamydia)
The steps and any description are KEGG's general ones. This genome's genes are matched to them by orthology.

Genes:
  L2BAMS4_00792: transcription-repair coupling factor [K03723; EC 5.6.2.4]
  L2BAMS4_00344: excinuclease ABC subunit A [K03701]
  L2BAMS4_00614: excinuclease ABC subunit B [K03702]
  L2BAMS4_00839: excinuclease ABC subunit C [K03703]
  L2BAMS4_00639: DNA-dependent helicase II [K03657; EC 5.6.2.4]
  L2BAMS4_00150: NAD-dependent DNA ligase LigA [K01972; EC 6.5.1.2]

The pathway described above: Nucleotide excision repair - Chlamydia trachomatis L2b/Ams4
KEGG pathway ctls03420
Class: Genetic Information Processing > Replication and repair
